Reactions with no subsystem in an organism or community that the file does not name (part 4 of 9)
Subsystem of pairedModel_Lacto_Akker (LikeScience/finding-community-objective-functions), a genome-scale metabolic model of an organism or community that the file does not name. It holds 2520 reactions.

816. NTPP11:L_plantarum
   h2o_c:L_plantarum + xtp_c:L_plantarum -> h_c:L_plantarum + ppi_c:L_plantarum + xmp_c:L_plantarum

817. NTPP3:L_plantarum
   h2o_c:L_plantarum + dctp_c:L_plantarum -> h_c:L_plantarum + ppi_c:L_plantarum + dcmp_c:L_plantarum

818. NTPP4:L_plantarum
   h2o_c:L_plantarum + ctp_c:L_plantarum -> h_c:L_plantarum + ppi_c:L_plantarum + cmp_c:L_plantarum

819. PA120abcpp:L_plantarum
   atp_c:L_plantarum + h2o_c:L_plantarum + pa120_c:L_plantarum -> adp_c:L_plantarum + pi_c:L_plantarum + h_c:L_plantarum + pa120_p:L_plantarum

820. PAPA120pp:L_plantarum
   h2o_p:L_plantarum + pa120_p:L_plantarum -> 12dgr120_p:L_plantarum + pi_p:L_plantarum

821. 12DGR120tipp:L_plantarum
   12dgr120_p:L_plantarum -> 12dgr120_c:L_plantarum

822. DAGK120:L_plantarum
   atp_c:L_plantarum + 12dgr120_c:L_plantarum -> adp_c:L_plantarum + h_c:L_plantarum + pa120_c:L_plantarum

823. PItex:L_plantarum
   pi_e:L_plantarum <-> pi_p:L_plantarum

824. PDE1:L_plantarum
   h2o_c:L_plantarum + camp_c:L_plantarum -> h_c:L_plantarum + amp_c:L_plantarum

825. PDXPP:L_plantarum
   h2o_c:L_plantarum + pdx5p_c:L_plantarum -> pi_c:L_plantarum + pydxn_c:L_plantarum

826. PYDXNK:L_plantarum
   atp_c:L_plantarum + pydxn_c:L_plantarum -> adp_c:L_plantarum + h_c:L_plantarum + pdx5p_c:L_plantarum

827. PE160abcpp:L_plantarum
   atp_c:L_plantarum + h2o_c:L_plantarum + pe160_c:L_plantarum -> adp_c:L_plantarum + pi_c:L_plantarum + h_c:L_plantarum + pe160_p:L_plantarum

828. PLIPA1E160pp:L_plantarum
   h2o_p:L_plantarum + pe160_p:L_plantarum -> h_p:L_plantarum + 2agpe160_p:L_plantarum + hdca_p:L_plantarum

829. 2AGPE160tipp:L_plantarum
   2agpe160_p:L_plantarum -> 2agpe160_c:L_plantarum

830. 2AGPEAT160:L_plantarum
   atp_c:L_plantarum + 2agpe160_c:L_plantarum + hdca_c:L_plantarum -> amp_c:L_plantarum + ppi_c:L_plantarum + pe160_c:L_plantarum

831. ALAt2pp:L_plantarum
   h_p:L_plantarum + ala__L_p:L_plantarum -> h_c:L_plantarum + ala__L_c:L_plantarum

832. ARBt3ipp:L_plantarum
   h_p:L_plantarum + arab__L_c:L_plantarum -> h_c:L_plantarum + arab__L_p:L_plantarum

833. ARBtex:L_plantarum
   arab__L_e:L_plantarum <-> arab__L_p:L_plantarum

834. BALAt2pp:L_plantarum
   h_p:L_plantarum + ala_B_p:L_plantarum -> h_c:L_plantarum + ala_B_c:L_plantarum

835. BZALCt2pp:L_plantarum
   h_p:L_plantarum + bzalc_p:L_plantarum -> h_c:L_plantarum + bzalc_c:L_plantarum

836. DALAt2pp:L_plantarum
   h_p:L_plantarum + ala__D_p:L_plantarum -> h_c:L_plantarum + ala__D_c:L_plantarum

837. DARBt3ipp:L_plantarum
   h_p:L_plantarum + arab__D_c:L_plantarum -> h_c:L_plantarum + arab__D_p:L_plantarum

838. DARBtex:L_plantarum
   arab__D_e:L_plantarum <-> arab__D_p:L_plantarum

839. DDCAt2pp:L_plantarum
   h_p:L_plantarum + ddca_p:L_plantarum -> h_c:L_plantarum + ddca_c:L_plantarum

840. DSERt2pp:L_plantarum
   h_p:L_plantarum + ser__D_p:L_plantarum -> h_c:L_plantarum + ser__D_c:L_plantarum

841. SERD_D:L_plantarum
   ser__D_c:L_plantarum -> nh4_c:L_plantarum + pyr_c:L_plantarum

842. FEROpp:L_plantarum
   4 h_p:L_plantarum + o2_p:L_plantarum + 4 fe2_p:L_plantarum -> 2 h2o_p:L_plantarum + 4 fe3_p:L_plantarum

843. 23PDE2pp:L_plantarum
   23cump_p:L_plantarum + h2o_p:L_plantarum -> h_p:L_plantarum + 3ump_p:L_plantarum

844. 3NTD2pp:L_plantarum
   3ump_p:L_plantarum + h2o_p:L_plantarum -> pi_p:L_plantarum + uri_p:L_plantarum

845. URItex:L_plantarum
   uri_e:L_plantarum <-> uri_p:L_plantarum

846. GALt2pp:L_plantarum
   h_p:L_plantarum + gal_p:L_plantarum -> h_c:L_plantarum + gal_c:L_plantarum

847. GLCt2pp:L_plantarum
   h_p:L_plantarum + glc__D_p:L_plantarum -> glc__D_c:L_plantarum + h_c:L_plantarum

848. GLYt2pp:L_plantarum
   h_p:L_plantarum + gly_p:L_plantarum -> h_c:L_plantarum + gly_c:L_plantarum

849. HDCAt2pp:L_plantarum
   h_p:L_plantarum + hdca_p:L_plantarum -> h_c:L_plantarum + hdca_c:L_plantarum

850. Kt2pp:L_plantarum
   h_p:L_plantarum + k_p:L_plantarum -> h_c:L_plantarum + k_c:L_plantarum

851. Kt3pp:L_plantarum
   h_p:L_plantarum + k_c:L_plantarum -> h_c:L_plantarum + k_p:L_plantarum

852. LCTSt3ipp:L_plantarum
   h_p:L_plantarum + lcts_c:L_plantarum -> h_c:L_plantarum + lcts_p:L_plantarum

853. LACZpp:L_plantarum
   h2o_p:L_plantarum + lcts_p:L_plantarum -> glc__D_p:L_plantarum + gal_p:L_plantarum

854. MELIBt2pp:L_plantarum
   h_p:L_plantarum + melib_p:L_plantarum -> h_c:L_plantarum + melib_c:L_plantarum

855. MELIBt3ipp:L_plantarum
   h_p:L_plantarum + melib_c:L_plantarum -> h_c:L_plantarum + melib_p:L_plantarum

856. MELIBtex:L_plantarum
   melib_e:L_plantarum <-> melib_p:L_plantarum

857. MMETt2pp:L_plantarum
   h_p:L_plantarum + mmet_p:L_plantarum -> h_c:L_plantarum + mmet_c:L_plantarum

858. HCYSMT2:L_plantarum
   hcys__L_c:L_plantarum + mmet_c:L_plantarum -> h_c:L_plantarum + 2 met__L_c:L_plantarum

859. METSR_S2:L_plantarum
   h2o2_c:L_plantarum + met__L_c:L_plantarum -> h2o_c:L_plantarum + metox_c:L_plantarum

860. PGP140abcpp:L_plantarum
   atp_c:L_plantarum + h2o_c:L_plantarum + pgp140_c:L_plantarum -> adp_c:L_plantarum + pi_c:L_plantarum + h_c:L_plantarum + pgp140_p:L_plantarum

861. PGPP140pp:L_plantarum
   h2o_p:L_plantarum + pgp140_p:L_plantarum -> pi_p:L_plantarum + pg140_p:L_plantarum

862. PLIPA1G140pp:L_plantarum
   h2o_p:L_plantarum + pg140_p:L_plantarum -> h_p:L_plantarum + 2agpg140_p:L_plantarum + ttdca_p:L_plantarum

863. 2AGPG140tipp:L_plantarum
   2agpg140_p:L_plantarum -> 2agpg140_c:L_plantarum

864. NAt3pp:L_plantarum
   h_p:L_plantarum + na1_c:L_plantarum -> h_c:L_plantarum + na1_p:L_plantarum

865. INOSTt4pp:L_plantarum
   na1_p:L_plantarum + inost_p:L_plantarum -> na1_c:L_plantarum + inost_c:L_plantarum

866. NAt3_1:L_plantarum
   h_e:L_plantarum + na1_c:L_plantarum -> h_c:L_plantarum + na1_e:L_plantarum

867. CYTDt4:L_plantarum
   na1_e:L_plantarum + cytd_e:L_plantarum -> na1_c:L_plantarum + cytd_c:L_plantarum

868. CYTDK1:L_plantarum
   atp_c:L_plantarum + cytd_c:L_plantarum -> adp_c:L_plantarum + h_c:L_plantarum + cmp_c:L_plantarum

869. NAt3_15:L_plantarum
   3 h_e:L_plantarum + 2 na1_c:L_plantarum -> 3 h_c:L_plantarum + 2 na1_e:L_plantarum

870. GLUt4:L_plantarum
   na1_e:L_plantarum + glu__L_e:L_plantarum -> glu__L_c:L_plantarum + na1_c:L_plantarum

871. NAt3_2:L_plantarum
   2 h_e:L_plantarum + na1_c:L_plantarum -> 2 h_c:L_plantarum + na1_e:L_plantarum

872. PROt4:L_plantarum
   na1_e:L_plantarum + pro__L_e:L_plantarum -> na1_c:L_plantarum + pro__L_c:L_plantarum

873. THMDt4:L_plantarum
   na1_e:L_plantarum + thymd_e:L_plantarum -> na1_c:L_plantarum + thymd_c:L_plantarum

874. TMDK1:L_plantarum
   atp_c:L_plantarum + thymd_c:L_plantarum -> adp_c:L_plantarum + h_c:L_plantarum + dtmp_c:L_plantarum

875. URIt4:L_plantarum
   na1_e:L_plantarum + uri_e:L_plantarum -> na1_c:L_plantarum + uri_c:L_plantarum

876. URIH:L_plantarum
   h2o_c:L_plantarum + uri_c:L_plantarum -> rib__D_c:L_plantarum + ura_c:L_plantarum

877. UPPRT:L_plantarum
   prpp_c:L_plantarum + ura_c:L_plantarum -> ppi_c:L_plantarum + ump_c:L_plantarum

878. URIK1:L_plantarum
   atp_c:L_plantarum + uri_c:L_plantarum -> adp_c:L_plantarum + h_c:L_plantarum + ump_c:L_plantarum

879. URIK2:L_plantarum
   gtp_c:L_plantarum + uri_c:L_plantarum -> h_c:L_plantarum + gdp_c:L_plantarum + ump_c:L_plantarum

880. OAO5t3pp:L_plantarum
   h_p:L_plantarum + udcpo5_c:L_plantarum -> h_c:L_plantarum + udcpo5_p:L_plantarum

881. OAO5t3ex:L_plantarum
   udcpo5_p:L_plantarum -> udcpo5_e:L_plantarum

882. EX_udcpo5_e:L_plantarum
   udcpo5_e:L_plantarum <-> udcpo5_e:pool

883. EX_udcpo5_e:A_muciniphila
   udcpo5_e:A_muciniphila <-> udcpo5_e:pool

884. OCDCAt2pp:L_plantarum
   h_p:L_plantarum + ocdca_p:L_plantarum -> h_c:L_plantarum + ocdca_c:L_plantarum

885. OCDCEAt2pp:L_plantarum
   h_p:L_plantarum + ocdcea_p:L_plantarum -> h_c:L_plantarum + ocdcea_c:L_plantarum

886. PTRCt2pp:L_plantarum
   h_p:L_plantarum + ptrc_p:L_plantarum -> h_c:L_plantarum + ptrc_c:L_plantarum

887. SPMDt3pp:L_plantarum
   h_p:L_plantarum + spmd_c:L_plantarum -> h_c:L_plantarum + spmd_p:L_plantarum

888. SPMDtex:L_plantarum
   spmd_e:L_plantarum <-> spmd_p:L_plantarum

889. PIabc:L_plantarum
   atp_c:L_plantarum + h2o_c:L_plantarum + pi_e:L_plantarum -> adp_c:L_plantarum + 2 pi_c:L_plantarum + h_c:L_plantarum

890. PLCD:L_plantarum
   h2o_c:L_plantarum + ptd1ino160_c:L_plantarum -> 12dgr160_c:L_plantarum + h_c:L_plantarum + mi1p__D_c:L_plantarum

891. DAGK160:L_plantarum
   atp_c:L_plantarum + 12dgr160_c:L_plantarum -> adp_c:L_plantarum + h_c:L_plantarum + pa160_c:L_plantarum

892. PRAMPC:L_plantarum
   h2o_c:L_plantarum + prbamp_c:L_plantarum -> prfp_c:L_plantarum

893. PRATPP:L_plantarum
   h2o_c:L_plantarum + prbatp_c:L_plantarum -> h_c:L_plantarum + ppi_c:L_plantarum + prbamp_c:L_plantarum

894. PREPHACPH:L_plantarum
   h2o_c:L_plantarum + prephthACP_c:L_plantarum -> h_c:L_plantarum + ACP_c:L_plantarum + prephth_c:L_plantarum

895. PROabc:L_plantarum
   atp_c:L_plantarum + h2o_c:L_plantarum + pro__L_e:L_plantarum -> adp_c:L_plantarum + pi_c:L_plantarum + h_c:L_plantarum + pro__L_c:L_plantarum

896. PSP_L:L_plantarum
   h2o_c:L_plantarum + pser__L_c:L_plantarum -> pi_c:L_plantarum + ser__L_c:L_plantarum

897. PSSA140:L_plantarum
   ser__L_c:L_plantarum + cdpdtdecg_c:L_plantarum -> h_c:L_plantarum + cmp_c:L_plantarum + ps140_c:L_plantarum

898. SERD_L:L_plantarum
   ser__L_c:L_plantarum -> nh4_c:L_plantarum + pyr_c:L_plantarum

899. TRPS2:L_plantarum
   ser__L_c:L_plantarum + indole_c:L_plantarum -> h2o_c:L_plantarum + trp__L_c:L_plantarum

900. RAFGH:L_plantarum
   h2o_c:L_plantarum + raffin_c:L_plantarum -> sucr_c:L_plantarum + gal_c:L_plantarum

901. SUCR:L_plantarum
   h2o_c:L_plantarum + sucr_c:L_plantarum -> glc__D_c:L_plantarum + fru_c:L_plantarum

902. RAFH:L_plantarum
   h2o_c:L_plantarum + raffin_c:L_plantarum -> fru_c:L_plantarum + melib_c:L_plantarum

903. RIBabc:L_plantarum
   atp_c:L_plantarum + h2o_c:L_plantarum + rib__D_e:L_plantarum -> adp_c:L_plantarum + pi_c:L_plantarum + h_c:L_plantarum + rib__D_c:L_plantarum

904. SADT2:L_plantarum
   atp_c:L_plantarum + h2o_c:L_plantarum + gtp_c:L_plantarum + so4_c:L_plantarum -> pi_c:L_plantarum + ppi_c:L_plantarum + gdp_c:L_plantarum + aps_c:L_plantarum

905. SDPDS:L_plantarum
   h2o_c:L_plantarum + sl26da_c:L_plantarum -> succ_c:L_plantarum + 26dap_LL_c:L_plantarum

906. SHSL4r:L_plantarum
   h2o_c:L_plantarum + suchms_c:L_plantarum -> nh4_c:L_plantarum + h_c:L_plantarum + 2obut_c:L_plantarum + succ_c:L_plantarum

907. SPMDabc:L_plantarum
   atp_c:L_plantarum + h2o_c:L_plantarum + spmd_e:L_plantarum -> adp_c:L_plantarum + pi_c:L_plantarum + h_c:L_plantarum + spmd_c:L_plantarum

908. SPMDt3:L_plantarum
   h_e:L_plantarum + spmd_c:L_plantarum -> h_c:L_plantarum + spmd_e:L_plantarum

909. EX_spmd_e:L_plantarum
   spmd_e:L_plantarum <-> spmd_e:pool

910. EX_spmd_e:A_muciniphila
   spmd_e:A_muciniphila <-> spmd_e:pool

911. TDP:L_plantarum
   h2o_c:L_plantarum + thmpp_c:L_plantarum -> pi_c:L_plantarum + h_c:L_plantarum + thmmp_c:L_plantarum

912. TMPK:L_plantarum
   atp_c:L_plantarum + thmmp_c:L_plantarum -> adp_c:L_plantarum + thmpp_c:L_plantarum

913. THMDP:L_plantarum
   2 h2o_c:L_plantarum + thmpp_c:L_plantarum -> 2 pi_c:L_plantarum + h_c:L_plantarum + thm_c:L_plantarum

914. TMN:L_plantarum
   h2o_c:L_plantarum + thm_c:L_plantarum -> h_c:L_plantarum + 4ahmmp_c:L_plantarum + 4mhetz_c:L_plantarum

915. HMPK1:L_plantarum
   atp_c:L_plantarum + 4ahmmp_c:L_plantarum -> adp_c:L_plantarum + h_c:L_plantarum + 4ampm_c:L_plantarum

916. HMPK3:L_plantarum
   4ahmmp_c:L_plantarum + utp_c:L_plantarum -> h_c:L_plantarum + udp_c:L_plantarum + 4ampm_c:L_plantarum

917. HETZK:L_plantarum
   atp_c:L_plantarum + 4mhetz_c:L_plantarum -> adp_c:L_plantarum + h_c:L_plantarum + 4mpetz_c:L_plantarum

918. THDPS:L_plantarum
   h2o_c:L_plantarum + succoa_c:L_plantarum + thdp_c:L_plantarum -> coa_c:L_plantarum + sl2a6o_c:L_plantarum

919. THFAT:L_plantarum
   h2o_c:L_plantarum + methf_c:L_plantarum -> h_c:L_plantarum + 5fthf_c:L_plantarum

920. THRabc:L_plantarum
   atp_c:L_plantarum + h2o_c:L_plantarum + thr__L_e:L_plantarum -> adp_c:L_plantarum + pi_c:L_plantarum + h_c:L_plantarum + thr__L_c:L_plantarum

921. THRAi:L_plantarum
   thr__L_c:L_plantarum -> acald_c:L_plantarum + gly_c:L_plantarum

922. THRS:L_plantarum
   h2o_c:L_plantarum + phom_c:L_plantarum -> pi_c:L_plantarum + thr__L_c:L_plantarum

923. TRPAS1:L_plantarum
   h2o_c:L_plantarum + cys__L_c:L_plantarum -> nh4_c:L_plantarum + h_c:L_plantarum + pyr_c:L_plantarum + h2s_c:L_plantarum

924. BTS3r:L_plantarum
   dtbt_c:L_plantarum + 2 s_c:L_plantarum <-> h2s_c:L_plantarum + btn_c:L_plantarum

925. H2St:L_plantarum
   h2s_e:L_plantarum <-> h2s_c:L_plantarum

926. SHSL2:L_plantarum
   h2s_c:L_plantarum + suchms_c:L_plantarum -> succ_c:L_plantarum + hcys__L_c:L_plantarum

927. SHSL2r:L_plantarum
   h2s_c:L_plantarum + suchms_c:L_plantarum -> h_c:L_plantarum + succ_c:L_plantarum + hcys__L_c:L_plantarum

928. TSULR3e:L_plantarum
   tsul_c:L_plantarum + 2 gthrd_c:L_plantarum <-> so3_c:L_plantarum + h2s_c:L_plantarum + gthox_c:L_plantarum

929. UAG2EMA:L_plantarum
   h2o_c:L_plantarum + uacgam_c:L_plantarum -> h_c:L_plantarum + udp_c:L_plantarum + acmana_c:L_plantarum

930. VALabc:L_plantarum
   atp_c:L_plantarum + h2o_c:L_plantarum + val__L_e:L_plantarum -> adp_c:L_plantarum + pi_c:L_plantarum + h_c:L_plantarum + val__L_c:L_plantarum

931. ZN2abcpp:L_plantarum
   atp_c:L_plantarum + h2o_c:L_plantarum + zn2_c:L_plantarum -> adp_c:L_plantarum + pi_c:L_plantarum + h_c:L_plantarum + zn2_p:L_plantarum

932. Zn2tex:L_plantarum
   zn2_e:L_plantarum <-> zn2_p:L_plantarum

933. ZNabc:L_plantarum
   atp_c:L_plantarum + h2o_c:L_plantarum + zn2_e:L_plantarum -> adp_c:L_plantarum + pi_c:L_plantarum + h_c:L_plantarum + zn2_c:L_plantarum

934. ZN2t4:L_plantarum
   h_e:L_plantarum + k_e:L_plantarum + zn2_c:L_plantarum -> h_c:L_plantarum + k_c:L_plantarum + zn2_e:L_plantarum

935. EX_zn2_e:L_plantarum
   zn2_e:L_plantarum <-> zn2_e:pool

936. EX_zn2_e:A_muciniphila
   zn2_e:A_muciniphila <-> zn2_e:pool

937. ATPM:L_plantarum
   atp_c:L_plantarum + h2o_c:L_plantarum -> adp_c:L_plantarum + pi_c:L_plantarum + h_c:L_plantarum

938. 23PDE4pp:L_plantarum
   23ccmp_p:L_plantarum + h2o_p:L_plantarum -> h_p:L_plantarum + 3cmp_p:L_plantarum

939. 3NTD4pp:L_plantarum
   h2o_p:L_plantarum + 3cmp_p:L_plantarum -> pi_p:L_plantarum + cytd_p:L_plantarum

940. CYTDtex:L_plantarum
   cytd_e:L_plantarum <-> cytd_p:L_plantarum

941. 23PDE7pp:L_plantarum
   23camp_p:L_plantarum + h2o_p:L_plantarum -> h_p:L_plantarum + 3amp_p:L_plantarum

942. 3NTD7pp:L_plantarum
   h2o_p:L_plantarum + 3amp_p:L_plantarum -> pi_p:L_plantarum + adn_p:L_plantarum

943. ADNtex:L_plantarum
   adn_e:L_plantarum <-> adn_p:L_plantarum

944. 23PDE9pp:L_plantarum
   23cgmp_p:L_plantarum + h2o_p:L_plantarum -> h_p:L_plantarum + 3gmp_p:L_plantarum

945. 3NTD9pp:L_plantarum
   h2o_p:L_plantarum + 3gmp_p:L_plantarum -> pi_p:L_plantarum + gsn_p:L_plantarum

946. GSNtex:L_plantarum
   gsn_e:L_plantarum <-> gsn_p:L_plantarum

947. AGM4PApp:L_plantarum
   h2o_p:L_plantarum + anhgm4p_p:L_plantarum -> LalaDgluMdapDala_p:L_plantarum + anhgm_p:L_plantarum

948. 4PEPTtex:L_plantarum
   LalaDgluMdapDala_e:L_plantarum <-> LalaDgluMdapDala_p:L_plantarum

949. ANHGMtex:L_plantarum
   anhgm_e:L_plantarum <-> anhgm_p:L_plantarum

950. H2Otex:L_plantarum
   h2o_e:L_plantarum <-> h2o_p:L_plantarum

951. MDDCP3pp:L_plantarum
   h2o_p:L_plantarum + murein5p5p_p:L_plantarum -> ala__D_p:L_plantarum + murein5p4p_p:L_plantarum

952. MDDCP4pp:L_plantarum
   h2o_p:L_plantarum + murein5p4p_p:L_plantarum -> ala__D_p:L_plantarum + murein4p4p_p:L_plantarum

953. MLTGY1pp:L_plantarum
   murein4p4p_p:L_plantarum -> 2 anhgm4p_p:L_plantarum

954. PAPA140pp:L_plantarum
   h2o_p:L_plantarum + pa140_p:L_plantarum -> 12dgr140_p:L_plantarum + pi_p:L_plantarum

955. 12DGR140tipp:L_plantarum
   12dgr140_p:L_plantarum -> 12dgr140_c:L_plantarum

956. DAGK140:L_plantarum
   atp_c:L_plantarum + 12dgr140_c:L_plantarum -> adp_c:L_plantarum + h_c:L_plantarum + pa140_c:L_plantarum

957. PAPA181pp:L_plantarum
   h2o_p:L_plantarum + pa181_p:L_plantarum -> 12dgr181_p:L_plantarum + pi_p:L_plantarum

958. 12DGR181tipp:L_plantarum
   12dgr181_p:L_plantarum -> 12dgr181_c:L_plantarum

959. DAGK181:L_plantarum
   atp_c:L_plantarum + 12dgr181_c:L_plantarum -> adp_c:L_plantarum + h_c:L_plantarum + pa181_c:L_plantarum

960. PLIPA1E120pp:L_plantarum
   h2o_p:L_plantarum + pe120_p:L_plantarum -> h_p:L_plantarum + 2agpe120_p:L_plantarum + ddca_p:L_plantarum

961. 2AGPE120tipp:L_plantarum
   2agpe120_p:L_plantarum -> 2agpe120_c:L_plantarum

962. PLIPA1E140pp:L_plantarum
   h2o_p:L_plantarum + pe140_p:L_plantarum -> h_p:L_plantarum + 2agpe140_p:L_plantarum + ttdca_p:L_plantarum

963. 2AGPE140tipp:L_plantarum
   2agpe140_p:L_plantarum -> 2agpe140_c:L_plantarum

964. PLIPA1E141pp:L_plantarum
   h2o_p:L_plantarum + pe141_p:L_plantarum -> h_p:L_plantarum + 2agpe141_p:L_plantarum + ttdcea_p:L_plantarum

965. 2AGPE141tipp:L_plantarum
   2agpe141_p:L_plantarum -> 2agpe141_c:L_plantarum

966. PLIPA1E180pp:L_plantarum
   h2o_p:L_plantarum + pe180_p:L_plantarum -> h_p:L_plantarum + 2agpe180_p:L_plantarum + ocdca_p:L_plantarum

967. 2AGPE180tipp:L_plantarum
   2agpe180_p:L_plantarum -> 2agpe180_c:L_plantarum

968. PLIPA1E181pp:L_plantarum
   h2o_p:L_plantarum + pe181_p:L_plantarum -> h_p:L_plantarum + 2agpe181_p:L_plantarum + ocdcea_p:L_plantarum

969. 2AGPE181tipp:L_plantarum
   2agpe181_p:L_plantarum -> 2agpe181_c:L_plantarum

970. RNTR2c:L_plantarum
   gtp_c:L_plantarum + fldrd_c:L_plantarum -> h2o_c:L_plantarum + dgtp_c:L_plantarum + fldox_c:L_plantarum

971. METSOXR2:L_plantarum
   trdrd_c:L_plantarum + metsox_R__L_c:L_plantarum -> h2o_c:L_plantarum + met__L_c:L_plantarum + trdox_c:L_plantarum

972. PAPSR:L_plantarum
   paps_c:L_plantarum + trdrd_c:L_plantarum -> 2 h_c:L_plantarum + pap_c:L_plantarum + so3_c:L_plantarum + trdox_c:L_plantarum

973. RNTR1:L_plantarum
   atp_c:L_plantarum + trdrd_c:L_plantarum -> h2o_c:L_plantarum + datp_c:L_plantarum + trdox_c:L_plantarum

974. RNTR3:L_plantarum
   ctp_c:L_plantarum + trdrd_c:L_plantarum -> h2o_c:L_plantarum + trdox_c:L_plantarum + dctp_c:L_plantarum

975. RNTR4:L_plantarum
   trdrd_c:L_plantarum + utp_c:L_plantarum -> h2o_c:L_plantarum + trdox_c:L_plantarum + dutp_c:L_plantarum

976. THIORDXi:L_plantarum
   h2o2_c:L_plantarum + trdrd_c:L_plantarum -> 2 h2o_c:L_plantarum + trdox_c:L_plantarum

977. DHNPA2r:L_plantarum
   dhnpt_c:L_plantarum <-> gcald_c:L_plantarum + 6hmhpt_c:L_plantarum

978. HPPK2:L_plantarum
   atp_c:L_plantarum + 6hmhpt_c:L_plantarum -> h_c:L_plantarum + amp_c:L_plantarum + 6hmhptpp_c:L_plantarum

979. DHPS2:L_plantarum
   4abz_c:L_plantarum + 6hmhptpp_c:L_plantarum -> ppi_c:L_plantarum + dhpt_c:L_plantarum

980. ARABDI:L_plantarum
   arab__D_c:L_plantarum <-> rbl__D_c:L_plantarum

981. FE2tex:L_plantarum
   fe2_e:L_plantarum <-> fe2_p:L_plantarum

982. EX_fe2_e:L_plantarum
   fe2_e:L_plantarum <-> fe2_e:pool

983. EX_fe2_e:A_muciniphila
   fe2_e:A_muciniphila <-> fe2_e:pool

984. ARGt2r:L_plantarum
   h_e:L_plantarum + arg__L_e:L_plantarum -> h_c:L_plantarum + arg__L_c:L_plantarum

985. CD2t4:L_plantarum
   h_e:L_plantarum + k_e:L_plantarum + cd2_c:L_plantarum -> h_c:L_plantarum + k_c:L_plantarum + cd2_e:L_plantarum

986. CSNt2:L_plantarum
   h_e:L_plantarum + csn_e:L_plantarum -> h_c:L_plantarum + csn_c:L_plantarum

987. DEXTRINt2:L_plantarum
   h_e:L_plantarum + dextrin_e:L_plantarum -> h_c:L_plantarum + dextrin_c:L_plantarum

988. GALt2:L_plantarum
   h_e:L_plantarum + gal_e:L_plantarum -> h_c:L_plantarum + gal_c:L_plantarum

989. GLCNt2ir:L_plantarum
   h_e:L_plantarum + glcn__D_e:L_plantarum -> h_c:L_plantarum + glcn__D_c:L_plantarum

990. GNKr:L_plantarum
   atp_c:L_plantarum + glcn__D_c:L_plantarum -> adp_c:L_plantarum + h_c:L_plantarum + 6pgc_c:L_plantarum

991. GLCt2:L_plantarum
   glc__D_e:L_plantarum + h_e:L_plantarum -> glc__D_c:L_plantarum + h_c:L_plantarum

992. GUAt2r:L_plantarum
   h_e:L_plantarum + gua_e:L_plantarum -> h_c:L_plantarum + gua_c:L_plantarum

993. HXANt2r:L_plantarum
   h_e:L_plantarum + hxan_e:L_plantarum -> h_c:L_plantarum + hxan_c:L_plantarum

994. Kt2r:L_plantarum
   h_e:L_plantarum + k_e:L_plantarum -> h_c:L_plantarum + k_c:L_plantarum

995. LYSt2r:L_plantarum
   h_e:L_plantarum + lys__L_e:L_plantarum -> h_c:L_plantarum + lys__L_c:L_plantarum

996. MELIBt2:L_plantarum
   h_e:L_plantarum + melib_e:L_plantarum -> h_c:L_plantarum + melib_c:L_plantarum

997. MNt2:L_plantarum
   h_e:L_plantarum + mn2_e:L_plantarum -> h_c:L_plantarum + mn2_c:L_plantarum

998. NO2t3:L_plantarum
   h_e:L_plantarum + no2_c:L_plantarum -> h_c:L_plantarum + no2_e:L_plantarum

999. EX_no2_e:L_plantarum
   no2_e:L_plantarum <-> no2_e:pool

1000. EX_no2_e:A_muciniphila
   no2_e:A_muciniphila <-> no2_e:pool

1001. RAFFINt2:L_plantarum
   h_e:L_plantarum + raffin_e:L_plantarum -> h_c:L_plantarum + raffin_c:L_plantarum

1002. Rbtt2:L_plantarum
   h_e:L_plantarum + rbt_e:L_plantarum -> h_c:L_plantarum + rbt_c:L_plantarum

1003. RIBFLVt2:L_plantarum
   h_e:L_plantarum + ribflv_e:L_plantarum -> h_c:L_plantarum + ribflv_c:L_plantarum

1004. RMNt:L_plantarum
   h_e:L_plantarum + rmn_e:L_plantarum -> h_c:L_plantarum + rmn_c:L_plantarum

1005. RMI:L_plantarum
   rmn_c:L_plantarum <-> rml_c:L_plantarum

1006. RMK:L_plantarum
   atp_c:L_plantarum + rml_c:L_plantarum -> adp_c:L_plantarum + h_c:L_plantarum + rml1p_c:L_plantarum

1007. THMt2:L_plantarum
   h_e:L_plantarum + thm_e:L_plantarum -> h_c:L_plantarum + thm_c:L_plantarum

1008. URAt2:L_plantarum
   h_e:L_plantarum + ura_e:L_plantarum -> h_c:L_plantarum + ura_c:L_plantarum

1009. XANt2:L_plantarum
   h_e:L_plantarum + xan_e:L_plantarum -> h_c:L_plantarum + xan_c:L_plantarum

1010. EX_h_e:L_plantarum
   h_e:L_plantarum <-> h_e:pool

1011. EX_h_e:A_muciniphila
   h_e:A_muciniphila <-> h_e:pool

1012. EX_cu2_e:L_plantarum
   cu2_e:L_plantarum <-> cu2_e:pool

1013. EX_cu2_e:A_muciniphila
   cu2_e:A_muciniphila <-> cu2_e:pool

1014. MEVK2:L_plantarum
   ctp_c:L_plantarum + mev__R_c:L_plantarum -> h_c:L_plantarum + cdp_c:L_plantarum + 5pmev_c:L_plantarum

1015. PPNCL2:L_plantarum
   cys__L_c:L_plantarum + ctp_c:L_plantarum + 4ppan_c:L_plantarum -> h_c:L_plantarum + ppi_c:L_plantarum + cmp_c:L_plantarum + 4ppcys_c:L_plantarum

1016. RNTR3c:L_plantarum
   ctp_c:L_plantarum + fldrd_c:L_plantarum -> h2o_c:L_plantarum + dctp_c:L_plantarum + fldox_c:L_plantarum

1017. NO3t7:L_plantarum
   no2_c:L_plantarum + no3_e:L_plantarum -> no2_e:L_plantarum + no3_c:L_plantarum

1018. TRPS3:L_plantarum
   3ig3p_c:L_plantarum -> g3p_c:L_plantarum + indole_c:L_plantarum

1019. MEVK4:L_plantarum
   utp_c:L_plantarum + mev__R_c:L_plantarum -> h_c:L_plantarum + udp_c:L_plantarum + 5pmev_c:L_plantarum

1020. RNTR4c:L_plantarum
   utp_c:L_plantarum + fldrd_c:L_plantarum -> h2o_c:L_plantarum + dutp_c:L_plantarum + fldox_c:L_plantarum

1021. EX_ca2_e:L_plantarum
   ca2_e:L_plantarum <-> ca2_e:pool

1022. EX_ca2_e:A_muciniphila
   ca2_e:A_muciniphila <-> ca2_e:pool

1023. PGM:L_plantarum
   2pg_c:L_plantarum <-> 3pg_c:L_plantarum

1024. PGM_1:L_plantarum
   3pg_c:L_plantarum <-> 2pg_c:L_plantarum

1025. SHSL1:L_plantarum
   cys__L_c:L_plantarum + suchms_c:L_plantarum -> h_c:L_plantarum + succ_c:L_plantarum + cyst__L_c:L_plantarum

1026. SHSL1_1:L_plantarum
   cys__L_c:L_plantarum + suchms_c:L_plantarum -> h_c:L_plantarum + succ_c:L_plantarum + cysth__L_c:L_plantarum

1027. SLCYSS:L_plantarum
   acser_c:L_plantarum + tsul_c:L_plantarum -> ac_c:L_plantarum + scys__L_c:L_plantarum

1028. St:L_plantarum
   s_e:L_plantarum <-> s_c:L_plantarum

1029. SHKK:L_plantarum
   atp_c:L_plantarum + skm_c:L_plantarum -> adp_c:L_plantarum + h_c:L_plantarum + skm5p_c:L_plantarum

1030. EX_glc__D_e:L_plantarum
   glc__D_e:L_plantarum <-> glc__D_e:pool

1031. EX_glc__D_e:A_muciniphila
   glc__D_e:A_muciniphila <-> glc__D_e:pool

1032. BG_MADG:L_plantarum
   h2o_e:L_plantarum + madg_e:L_plantarum -> glc__D_e:L_plantarum + meoh_e:L_plantarum

1033. EX_meoh_e:L_plantarum
   meoh_e:L_plantarum <-> meoh_e:pool

1034. EX_meoh_e:A_muciniphila
   meoh_e:A_muciniphila <-> meoh_e:pool

1035. BG_MBDG:L_plantarum
   h2o_e:L_plantarum + mbdg_e:L_plantarum -> glc__D_e:L_plantarum + meoh_e:L_plantarum

1036. GTHPe_1:L_plantarum
   2 h2o_e:L_plantarum + gthox_e:L_plantarum <-> 2 gthrd_e:L_plantarum + h2o2_e:L_plantarum

1037. EX_gthrd_e:L_plantarum
   gthrd_e:L_plantarum <-> gthrd_e:pool

1038. EX_h2o2_e:L_plantarum
   h2o2_e:L_plantarum <-> h2o2_e:pool

1039. MDDCP1ex:L_plantarum
   h2o_e:L_plantarum + murein5px4p_e:L_plantarum -> ala__D_e:L_plantarum + murein4px4p_e:L_plantarum

1040. EX_ala__D_e:L_plantarum
   ala__D_e:L_plantarum <-> ala__D_e:pool

1041. EX_ala__D_e:A_muciniphila
   ala__D_e:A_muciniphila <-> ala__D_e:pool

1042. EX_murein4px4p_e:L_plantarum
   murein4px4p_e:L_plantarum <-> murein4px4p_e:pool

1043. MDDCP2ex:L_plantarum
   h2o_e:L_plantarum + murein5px4px4p_e:L_plantarum -> ala__D_e:L_plantarum + murein4px4px4p_e:L_plantarum

1044. EX_murein4px4px4p_e:L_plantarum
   murein4px4px4p_e:L_plantarum <-> murein4px4px4p_e:pool

1045. MDDCP3ex:L_plantarum
   h2o_e:L_plantarum + murein5p5p_e:L_plantarum -> ala__D_e:L_plantarum + murein5p4p_e:L_plantarum

1046. MDDCP4ex:L_plantarum
   h2o_e:L_plantarum + murein5p4p_e:L_plantarum -> ala__D_e:L_plantarum + murein4p4p_e:L_plantarum

1047. EX_murein4p4p_e:L_plantarum
   murein4p4p_e:L_plantarum <-> murein4p4p_e:pool

1048. EX_murein5p4p_e:L_plantarum
   murein5p4p_e:L_plantarum <-> murein5p4p_e:pool

1049. MDDCP5ex:L_plantarum
   h2o_e:L_plantarum + murein5p3p_e:L_plantarum -> ala__D_e:L_plantarum + murein4p3p_e:L_plantarum

1050. EX_murein4p3p_e:L_plantarum
   murein4p3p_e:L_plantarum <-> murein4p3p_e:pool

1051. UDCPDPex:L_plantarum
   h2o_e:L_plantarum + udcpdp_e:L_plantarum -> h_e:L_plantarum + pi_e:L_plantarum + udcpp_e:L_plantarum

1052. EX_pi_e:L_plantarum
   pi_e:L_plantarum <-> pi_e:pool

1053. EX_pi_e:A_muciniphila
   pi_e:A_muciniphila <-> pi_e:pool

1054. EX_udcpp_e:L_plantarum
   udcpp_e:L_plantarum <-> udcpp_e:pool

1055. EX_h2o_e:L_plantarum
   h2o_e:L_plantarum <-> h2o_e:pool

1056. EX_h2o_e:A_muciniphila
   h2o_e:A_muciniphila <-> h2o_e:pool

1057. PYDXO:L_plantarum
   2 h2o2_c:L_plantarum + pydam_c:L_plantarum -> 2 h2o_c:L_plantarum + nh4_c:L_plantarum + 0.5 o2_c:L_plantarum + pydx_c:L_plantarum

1058. DHORDi:L_plantarum
   o2_c:L_plantarum + dhor__S_c:L_plantarum -> h2o2_c:L_plantarum + orot_c:L_plantarum

1059. O2t:L_plantarum
   o2_e:L_plantarum <-> o2_c:L_plantarum

1060. O2tpp:L_plantarum
   o2_p:L_plantarum <-> o2_c:L_plantarum

1061. PYDXK:L_plantarum
   atp_c:L_plantarum + pydx_c:L_plantarum -> adp_c:L_plantarum + h_c:L_plantarum + pydx5p_c:L_plantarum

1062. GLYALDt:L_plantarum
   glyald_e:L_plantarum <-> glyald_c:L_plantarum

1063. PTRCtex:L_plantarum
   ptrc_e:L_plantarum <-> ptrc_p:L_plantarum

1064. PPCOAC:L_plantarum
   atp_c:L_plantarum + hco3_c:L_plantarum + ppcoa_c:L_plantarum -> adp_c:L_plantarum + pi_c:L_plantarum + h_c:L_plantarum + mmcoa__S_c:L_plantarum

1065. PRAIi:L_plantarum
   pran_c:L_plantarum -> 2cpr5p_c:L_plantarum

1066. UAGPT3:L_plantarum
   uacgam_c:L_plantarum + uagmda_c:L_plantarum -> h_c:L_plantarum + udp_c:L_plantarum + uaagmda_c:L_plantarum

1067. MPTG:L_plantarum
   2 uaagmda_c:L_plantarum -> 2 h_c:L_plantarum + 2 udcpdp_c:L_plantarum + murein5p5p_p:L_plantarum

1068. CTECOAI8:L_plantarum
   odecoa_c:L_plantarum <-> od2coa_c:L_plantarum

1069. UDPG4E:L_plantarum
   udpg_c:L_plantarum <-> udpgal_c:L_plantarum

1070. UGLT:L_plantarum
   udpg_c:L_plantarum + gal1p_c:L_plantarum <-> udpgal_c:L_plantarum + g1p_c:L_plantarum

1071. ASPT:L_plantarum
   asp__L_c:L_plantarum -> nh4_c:L_plantarum + fum_c:L_plantarum

1072. EX_glyc_e:L_plantarum
   glyc_e:L_plantarum <-> glyc_e:pool

1073. EX_glyc_e:A_muciniphila
   glyc_e:A_muciniphila <-> glyc_e:pool

1074. EX_akg_e:L_plantarum
   akg_e:L_plantarum <-> akg_e:pool

1075. RHCCE:L_plantarum
   rhcys_c:L_plantarum -> hcys__L_c:L_plantarum + dhptd_c:L_plantarum

1076. DHPTDCs2:L_plantarum
   dhptd_c:L_plantarum -> mdhdhf_c:L_plantarum

1077. ADNCYC:L_plantarum
   atp_c:L_plantarum -> ppi_c:L_plantarum + camp_c:L_plantarum

1078. DHAK:L_plantarum
   atp_c:L_plantarum + dha_c:L_plantarum -> adp_c:L_plantarum + h_c:L_plantarum + dhap_c:L_plantarum

1079. LacR:L_plantarum
   lac__L_c:L_plantarum <-> lac__D_c:L_plantarum

1080. UGMDDS:L_plantarum
   atp_c:L_plantarum + alaala_c:L_plantarum + ugmd_c:L_plantarum -> adp_c:L_plantarum + pi_c:L_plantarum + h_c:L_plantarum + ugmda_c:L_plantarum

1081. PAPPT3:L_plantarum
   udcpp_c:L_plantarum + ugmda_c:L_plantarum -> ump_c:L_plantarum + uagmda_c:L_plantarum

1082. UAAGDS:L_plantarum
   atp_c:L_plantarum + 26dap__M_c:L_plantarum + uamag_c:L_plantarum -> adp_c:L_plantarum + pi_c:L_plantarum + h_c:L_plantarum + ugmd_c:L_plantarum

1083. HHDDI:L_plantarum
   2hh24dd_c:L_plantarum <-> 2ohed_c:L_plantarum

1084. 23CAMPtex:L_plantarum
   23camp_e:L_plantarum <-> 23camp_p:L_plantarum

1085. 23CCMPtex:L_plantarum
   23ccmp_e:L_plantarum <-> 23ccmp_p:L_plantarum

1086. 23CGMPtex:L_plantarum
   23cgmp_e:L_plantarum <-> 23cgmp_p:L_plantarum

1087. 23CUMPtex:L_plantarum
   23cump_e:L_plantarum <-> 23cump_p:L_plantarum

1088. ACMUMtex:L_plantarum
   acmum_e:L_plantarum -> acmum_p:L_plantarum

1089. ALAtex:L_plantarum
   ala__L_e:L_plantarum <-> ala__L_p:L_plantarum

1090. ARAI:L_plantarum
   arab__L_c:L_plantarum <-> rbl__L_c:L_plantarum

1091. RBK_L1:L_plantarum
   atp_c:L_plantarum + rbl__L_c:L_plantarum -> adp_c:L_plantarum + h_c:L_plantarum + ru5p__L_c:L_plantarum

1092. BALAtex:L_plantarum
   ala_B_e:L_plantarum <-> ala_B_p:L_plantarum

1093. BZALCtex:L_plantarum
   bzalc_p:L_plantarum <-> bzalc_e:L_plantarum

1094. EX_bzalc_e:L_plantarum
   bzalc_e:L_plantarum <-> bzalc_e:pool

1095. CLBtex:L_plantarum
   cellb_e:L_plantarum <-> cellb_p:L_plantarum

1096. CLBtpp:L_plantarum
   cellb_p:L_plantarum -> cellb_c:L_plantarum

1097. CLtex:L_plantarum
   cl_e:L_plantarum <-> cl_p:L_plantarum

1098. CRNtex:L_plantarum
   crn_e:L_plantarum <-> crn_p:L_plantarum

1099. DHAt:L_plantarum
   dha_e:L_plantarum <-> dha_c:L_plantarum

1100. DRIBtex:L_plantarum
   drib_e:L_plantarum <-> drib_p:L_plantarum

1101. DSERtex:L_plantarum
   ser__D_e:L_plantarum <-> ser__D_p:L_plantarum

1102. GLYtex:L_plantarum
   gly_e:L_plantarum <-> gly_p:L_plantarum

1103. HPAtex:L_plantarum
   4hphac_e:L_plantarum <-> 4hphac_p:L_plantarum

1104. INSTtex:L_plantarum
   inost_e:L_plantarum <-> inost_p:L_plantarum

1105. Kt1:L_plantarum
   k_e:L_plantarum -> k_c:L_plantarum

1106. MG2tex:L_plantarum
   mg2_e:L_plantarum <-> mg2_p:L_plantarum

1107. MMETtex:L_plantarum
   mmet_e:L_plantarum <-> mmet_p:L_plantarum

1108. MPTGex:L_plantarum
   2 uaagmda_e:L_plantarum -> 2 h_e:L_plantarum + murein5p5p_e:L_plantarum + 2 udcpdp_e:L_plantarum

1109. MCTP1Aex:L_plantarum
   murein5p5p_e:L_plantarum -> ala__D_e:L_plantarum + murein5px4p_e:L_plantarum

1110. EX_murein5px4p_e:L_plantarum
   murein5px4p_e:L_plantarum <-> murein5px4p_e:pool

1111. MCTP1Bex:L_plantarum
   murein5p5p_e:L_plantarum -> alaala_e:L_plantarum + murein5px3p_e:L_plantarum

1112. EX_alaala_e:L_plantarum
   alaala_e:L_plantarum <-> alaala_e:pool

1113. EX_alaala_e:A_muciniphila
   alaala_e:A_muciniphila <-> alaala_e:pool

1114. EX_murein5px3p_e:L_plantarum
   murein5px3p_e:L_plantarum <-> murein5px3p_e:pool

1115. MPTG2ex:L_plantarum
   murein5p5p_e:L_plantarum + uaagmda_e:L_plantarum -> h_e:L_plantarum + murein5p5p5p_e:L_plantarum + udcpdp_e:L_plantarum

1116. MCTP2Aex:L_plantarum
   murein5p5p5p_e:L_plantarum -> 2 ala__D_e:L_plantarum + murein5px4px4p_e:L_plantarum

1117. EX_murein5px4px4p_e:L_plantarum
   murein5px4px4p_e:L_plantarum <-> murein5px4px4p_e:pool

1118. EX_murein5p5p5p_e:L_plantarum
   murein5p5p5p_e:L_plantarum <-> murein5p5p5p_e:pool

1119. EX_udcpdp_e:L_plantarum
   udcpdp_e:L_plantarum <-> udcpdp_e:pool

1120. EX_murein5p5p_e:L_plantarum
   murein5p5p_e:L_plantarum <-> murein5p5p_e:pool

1121. NH4tex:L_plantarum
   nh4_e:L_plantarum <-> nh4_p:L_plantarum

1122. NMNP:L_plantarum
   nmn_e:L_plantarum -> nmn_c:L_plantarum

1123. NPHS:L_plantarum
   sbzcoa_c:L_plantarum -> coa_c:L_plantarum + dhna_c:L_plantarum

1124. THRA2i:L_plantarum
   athr__L_c:L_plantarum -> acald_c:L_plantarum + gly_c:L_plantarum

1125. UREAt:L_plantarum
   urea_e:L_plantarum <-> urea_c:L_plantarum

1126. EX_12ppd__S_e:L_plantarum
   12ppd__S_e:L_plantarum <-> 12ppd__S_e:pool

1127. EX_23camp_e:L_plantarum
   23camp_e:L_plantarum <-> 23camp_e:pool

1128. EX_23ccmp_e:L_plantarum
   23ccmp_e:L_plantarum <-> 23ccmp_e:pool

1129. EX_23cgmp_e:L_plantarum
   23cgmp_e:L_plantarum <-> 23cgmp_e:pool

1130. EX_23cump_e:L_plantarum
   23cump_e:L_plantarum <-> 23cump_e:pool

1131. EX_2hxmp_e:L_plantarum
   2hxmp_e:L_plantarum <-> 2hxmp_e:pool

1132. EX_2pglyc_e:L_plantarum
   2pglyc_e:L_plantarum <-> 2pglyc_e:pool

1133. EX_2pglyc_e:A_muciniphila
   2pglyc_e:A_muciniphila <-> 2pglyc_e:pool

1134. EX_leu__L_e:L_plantarum
   leu__L_e:L_plantarum <-> leu__L_e:pool

1135. EX_leu__L_e:A_muciniphila
   leu__L_e:A_muciniphila <-> leu__L_e:pool

1136. EX_4abz_e:L_plantarum
   4abz_e:L_plantarum <-> 4abz_e:pool

1137. EX_ala__L_e:L_plantarum
   ala__L_e:L_plantarum <-> ala__L_e:pool

1138. EX_ala__L_e:A_muciniphila
   ala__L_e:A_muciniphila <-> ala__L_e:pool

1139. EX_cl_e:L_plantarum
   cl_e:L_plantarum <-> cl_e:pool

1140. EX_cl_e:A_muciniphila
   cl_e:A_muciniphila <-> cl_e:pool

1141. EX_LalaDgluMdapDala_e:L_plantarum
   LalaDgluMdapDala_e:L_plantarum <-> LalaDgluMdapDala_e:pool

1142. EX_5mtr_e:L_plantarum
   5mtr_e:L_plantarum <-> 5mtr_e:pool

1143. EX_dextrin_e:L_plantarum
   dextrin_e:L_plantarum <-> dextrin_e:pool

1144. EX_arab__L_e:L_plantarum
   arab__L_e:L_plantarum <-> arab__L_e:pool

1145. EX_arab__L_e:A_muciniphila
   arab__L_e:A_muciniphila <-> arab__L_e:pool

1146. EX_abt__L_e:L_plantarum
   abt__L_e:L_plantarum <-> abt__L_e:pool

1147. EX_abt__L_e:A_muciniphila
   abt__L_e:A_muciniphila <-> abt__L_e:pool

1148. EX_acald_e:L_plantarum
   acald_e:L_plantarum <-> acald_e:pool

1149. EX_acald_e:A_muciniphila
   acald_e:A_muciniphila <-> acald_e:pool

1150. EX_chol_e:L_plantarum
   chol_e:L_plantarum <-> chol_e:pool

1151. EX_chol_e:A_muciniphila
   chol_e:A_muciniphila <-> chol_e:pool

1152. EX_acmum_e:L_plantarum
   acmum_e:L_plantarum <-> acmum_e:pool

1153. EX_acnam_e:L_plantarum
   acnam_e:L_plantarum <-> acnam_e:pool

1154. EX_acnam_e:A_muciniphila
   acnam_e:A_muciniphila <-> acnam_e:pool

1155. EX_ribflv_e:L_plantarum
   ribflv_e:L_plantarum <-> ribflv_e:pool

1156. EX_adn_e:L_plantarum
   adn_e:L_plantarum <-> adn_e:pool

1157. EX_nh4_e:L_plantarum
   nh4_e:L_plantarum <-> nh4_e:pool

1158. EX_nh4_e:A_muciniphila
   nh4_e:A_muciniphila <-> nh4_e:pool

1159. EX_mal__L_e:L_plantarum
   mal__L_e:L_plantarum <-> mal__L_e:pool

1160. EX_cys__L_e:L_plantarum
   cys__L_e:L_plantarum <-> cys__L_e:pool

1161. EX_cys__L_e:A_muciniphila
   cys__L_e:A_muciniphila <-> cys__L_e:pool

1162. EX_gln__L_e:L_plantarum
   gln__L_e:L_plantarum <-> gln__L_e:pool